One subsystem of AGORA2 Clostridium clostridioforme 90A3, a genome-scale metabolic model of Clostridium clostridioforme 90A3, version 2.01: 5 reactions and 12 genes.

- D-arabino-6-Phospho-hex-3-ulose <=> D-Fructose 6-phosphate in the cytosol. 6-phospho-3-hexuloisomerase (EC 5.3.1.27), encoded by (HMPREF1088_RS10735 or WP_002583800.1) or (HMPREF1088_RS24180 or WP_002588454.1 or WP_002586145.1 or WP_002588548.1 or WP_002586103.1 or WP_002588174.1 or WP_002586102.1).
- CoM-S-S-CoB + Dihydromethanophenazine <=> Coenzyme B + Coenzyme M + Methanophenazine in the cytosol. Coenzyme B:coenzyme M:methanophenazine oxidoreductase (EC 1.8.98.1), encoded by WP_038260358.1.
- alpha,beta-Dihydroxyethyl-ThDP + formaldehyde <=> glycerone + H+ + Thiamine diphosphate in the cytosol. alpha,beta-Dihydroxyethyl-TPP:formaldehyde glycolaldehydetransferase, encoded by WP_002584724.1.
- formaldehyde + D-xylulose 5-phosphate(2-) <=> glycerone + Glyceraldehyde 3-phosphate in the cytosol. D-Xylulose-5-phosphate:formaldehyde glycolaldehydetransferase, encoded by WP_002584724.1.
- 5,10-Methylenetetrahydromethanopterin + NADP+ <=> 5,10-Methenyl-5,6,7,8-tetrahydromethanopterin + NADPH in the cytosol. 5,10-Methylenetetrahydromethanopterin: NADP+ Oxidoreductase, encoded by WP_002583630.1.

Genes: HMPREF1088_RS10735, WP_002583800.1, HMPREF1088_RS24180, WP_002588454.1, WP_002586145.1, WP_002588548.1, WP_002586103.1, WP_002588174.1, WP_002586102.1, WP_038260358.1, WP_002584724.1, WP_002583630.1

Subsystem: Methane metabolism